Cysteine and methionine metabolism in an organism or community that the file does not name
Subsystem of tarmodel_candida (hongzhonglu/AlphaGEM), a genome-scale metabolic model of an organism or community that the file does not name. It holds 6 reactions and 7 genes.
The model file names no subsystems; reactions are grouped by the subsystem or pathway that their identifiers have in BiGG, VMH, KEGG or MetaCyc, so a group may be only a fragment of its pathway.

1. 3-Sulfino-L-alanine 4-carboxy-lyase, EC 3.13.1.-
   H2O + 3-sulfino-L-alanine -> L-alanine + sulphite + H+  (cytosol)
   Note: added after the Biolog update (PR #149); rhea:28278;3-sulfino-L-alanine_S Source | model.S(601,3735) curated (PR #222)

2. L-cysteate bisulfite-lyase (deaminating), EC 4.4.1.25
   H2O + L-cysteate -> pyruvate + sulphite + H+ + ammonium  (cytosol)
   Note: added after the Biolog update (PR #149); rhea:13441;L-cysteate_S Source | model.S(601,3772) curated (PR #222)

3. 3-mercaptopyruvate sulfurtransferase, EC 2.8.1.2
   TRX1 + 3-mercaptopyruvate <-> pyruvate + hydrogen sulfide + TRX1 disulphide  (cytosol)
   Genes: A0A1D8PIJ8
   Note: Sulfur volatiles curation (PR #296)

4. L-cysteine hydrogen-sulfide-lyase (deaminating; pyruvate-forming), EC 4.4.1.28
   H2O + L-cysteine <-> pyruvate + hydrogen sulfide + ammonium  (mitochondrion)
   Genes: Q5A362 or Q59US5
   Note: Sulfur volatiles curation (PR #296)

5. 2-keto-4-methylthiobutyrate transamination
   4-methylthio-2-oxobutanoate + L-glutamate -> L-methionine + 2-oxoglutarate  (cytosol)
   Genes: A0A1D8PG20 or A0A1D8PMC5 or A0A1D8PH42 or A0A1D8PKB9 or A0A1D8PH42
   Evidence: PMID 14506228

6. L-cysteine:2-oxoglutarate aminotransferase, EC 2.6.1.1
   2-oxoglutarate + L-cysteine <-> 3-mercaptopyruvate + L-glutamate  (cytosol)
   Note: Sulfur volatiles curation (PR #296)